TCA cycle in Pseudomonas aeruginosa PAO1
Subsystem of model (cdalldorf/coralme), a genome-scale metabolic model of Pseudomonas aeruginosa PAO1. It holds 3 reactions and 5 genes.
The model file names no subsystems; reactions are grouped by the subsystem or pathway that their identifiers have in BiGG, VMH, KEGG or MetaCyc, so a group may be only a fragment of its pathway.

1. Pyruvate carboxylase (PC), EC 6.4.1.1
   ATP + Bicarbonate + Pyruvate -> ADP + H+ + Oxaloacetate + Phosphate  (cytosol)
   Genes: PA5436 and PA5435

2. Pyruvate dehydrogenase (dihydrolipoamide dehydrogenase) reversible (PDHcr), EC 1.8.1.-, 1.8.1.4
   Dihydrolipoamide + NAD+ -> H+ + Lipoamide + NADH  (cytosol)
   Genes: lpdG [PA1587] or lpd3 [PA4829]

3. Oxoglutarate dehydrogenase (lipoamide) (AKGDa), EC 1.2.4.2
   2-Oxoglutarate + H+ + Lipoamide <-> CO2 + S Succinyldihydrolipoamide  (cytosol)
   Genes: sucA [PA1585]

Genes: PA5436, PA5435, lpdG, lpd3, sucA